One subsystem of Arnold2014_fum2_Cold_Loopless_Cyclic_Nmin (HAHerrmann/FluxSamplingCol0Fum2), a genome-scale metabolic model of Arabidopsis thaliana: 19 reactions and 24 genes.

1. Mal dehydrogenase, EC 1.1.1.82
   Oxaloacetate + NADPH => NADP+ + Malate  (cytosol)
   Genes: AT5G58330

2. Mal dehydrogenase, EC 1.1.1.40
   H+, proton + Malate + NADP+ => CO2, carbon dioxide + NADPH + Pyruvate  (cytosol)
   Genes: 4*(NADP-ME1 or NADP-ME2 or NADP-ME3) Closed in the default model.

3. Mal dehydrogenase, EC 1.1.1.82
   Oxaloacetate + NADPH + H+, proton => Malate + NADP+  (mitochondrion)
   Genes: AT5G58330 Closed in the default model.

4. iCit dehydrogenase, EC 1.1.1.42
   NADP+ + Isocitrate => CO2, carbon dioxide + alpha-Ketoglutarate, 2-Oxoglutarate + NADPH  (mitochondrion)
   Genes: AT5G14590

5. Pyr phosphate dikinase, EC 2.7.9.1
   ATP + Orthophosphate + Pyruvate <=> Adenosine 5-phosphate + Diphosphate, Pyrophosphate + 2 H+, proton + Phosphoenolpyruvate  (chloroplast)
   Genes: PPDK

6. Mal dehydrogenase, EC 1.1.1.82
   Oxaloacetate + H+, proton + NADPH => Malate + NADP+  (chloroplast)
   Genes: AT5G58330 Closed in the default model.

7. Mal dehydrogenase, EC 1.1.1.40
   NADP+ + Malate => Pyruvate + NADPH + CO2, carbon dioxide  (chloroplast)
   Genes: 4*(NADP-ME2 or NADP-ME3 or NADP-ME4) Closed in the default model.

8. Mal dehydrogenase, EC 1.1.1.37
   Malate + NAD+ => H+, proton + NADH + Oxaloacetate  (chloroplast)
   Genes: mMDH1 or MDH or PMDH1 or c-NAD-MDH1 or PMDH2 Closed in the default model.

9. Cit synthase, EC 2.3.3.1
   Oxaloacetate + Acetyl-Coenzyme A + H2O, water => CoA + Citrate + H+, proton  (chloroplast)
   Genes: ATCS

10. Aconitase dehydration, EC 4.2.1.3
   Citrate => cis-Aconitate + H2O, water  (chloroplast)
   Genes: ACO3 or ACO2

11. Aconitase hydration, EC 4.2.1.3
   H2O, water + cis-Aconitate => Isocitrate  (chloroplast)
   Genes: ACO3 or ACO2

12. iCit dehydrogenase, EC 1.1.1.42
   NADP+ + Isocitrate => alpha-Ketoglutarate, 2-Oxoglutarate + NADPH + CO2, carbon dioxide  (chloroplast)
   Genes: cICDH or AT5G14590 or ICDH

13. Cit synthase, EC 2.3.3.1
   Oxaloacetate + Acetyl-Coenzyme A + H2O, water => Citrate + CoA + H+, proton  (cytosol)
   Genes: CSY2 or CSY3 Closed in the default model.

14. Aconitase dehydration, EC 4.2.1.3
   Citrate => H2O, water + cis-Aconitate  (cytosol)
   Genes: ACO1 or ACO3 or ACO2 Closed in the default model.

15. Aconitase hydration, EC 4.2.1.3
   cis-Aconitate + H2O, water => Isocitrate  (cytosol)
   Genes: ACO1 or ACO3 or ACO2 Closed in the default model.

16. iCit dehydrogenase, EC 1.1.1.41
   NAD+ + Isocitrate + H+, proton => alpha-Ketoglutarate, 2-Oxoglutarate + NADH + CO2, carbon dioxide  (cytosol)
   Genes: IDH-IV Closed in the default model.

17. iCit dehydrogenase, EC 1.1.1.42
   NADP+ + Isocitrate + H+, proton => CO2, carbon dioxide + NADPH + alpha-Ketoglutarate, 2-Oxoglutarate  (cytosol)
   Genes: cICDH Closed in the default model.

18. iCit lyase, EC 4.1.3.1
   Isocitrate => Glyoxylate + Succinate  (cytosol)
   Genes: ICL

19. Mal synthase, EC 2.3.3.9
   Glyoxylate + Acetyl-Coenzyme A + H2O, water => H+, proton + Malate + CoA  (cytosol)
   Genes: MLS

Genes: PPDK, 4*, NADP-ME1, NADP-ME2, NADP-ME3, NADP-ME4, mMDH1, MDH, PMDH1, c-NAD-MDH1, PMDH2, AT5G58330, CSY2, CSY3, ATCS, ACO1, ACO3, ACO2, IDH-IV, cICDH, AT5G14590, ICDH, ICL, MLS

Subsystem: pyruvate metabolism